Metabolic pathways - Allocoleopsis franciscana (part 3 of 7)
KEGG pathway mic01100
Organism: Allocoleopsis franciscana (Prokaryotes > Bacteria > Cyanobacteriota > Allocoleopsis)
Genes are placed on KEGG's reference pathway by orthology. The organism may not use every step.

## Glycine cleavage system (module M00621, complete in this genome)
(1) Glycine + Lipoylprotein <=> [Protein]-S8-aminomethyldihydrolipoyllysine + CO2 (R03425, EC 1.4.4.2). Catalysed by glycine cleavage system P protein (glycine dehydrogenase): Mic7113_2905.
(2) [Protein]-S8-aminomethyldihydrolipoyllysine + Tetrahydrofolate <=> Dihydrolipoylprotein + 5,10-Methylenetetrahydrofolate + Ammonia (R04125, EC 2.1.2.10). Catalysed by glycine cleavage system T protein (aminomethyltransferase): Mic7113_2512.
(3) Dihydrolipoylprotein <=> Lipoylprotein. Dihydrolipoylprotein + NAD+ <=> Lipoylprotein + NADH + H+ (R03815, EC 1.8.1.4). Catalysed by dihydrolipoyl dehydrogenase: Mic7113_5694.
(4) From the substrate of step 2: Glycine + Tetrahydrofolate <=> Ammonia + 5,10-Methylenetetrahydrofolate. Glycine + Tetrahydrofolate + NAD+ <=> 5,10-Methylenetetrahydrofolate + Ammonia + CO2 + NADH + H+ (R01221, EC 1.4.1.27). Catalysed by glycine cleavage system P protein (glycine dehydrogenase): Mic7113_2905; dihydrolipoyl dehydrogenase: Mic7113_5694; glycine cleavage system T protein (aminomethyltransferase): Mic7113_2512; glycine cleavage system H protein: Mic7113_1995.

## Leucine biosynthesis, 2-oxoisovalerate => 2-oxoisocaproate (module M00432, complete in this genome)
(1) 3-Methyl-2-oxobutanoic acid + Acetyl-CoA <=> alpha-Isopropylmalate. alpha-Isopropylmalate + CoA <=> Acetyl-CoA + 3-Methyl-2-oxobutanoic acid + H2O (R01213, EC 2.3.3.13). Catalysed by 2-isopropylmalate synthase: Mic7113_1491, Mic7113_5107, Mic7113_6058.
(2) alpha-Isopropylmalate => (2R,3S)-3-Isopropylmalate. alpha-Isopropylmalate <=> 2-Isopropylmaleate + H2O (R03968, EC 4.2.1.33). Catalysed by 3-isopropylmalate/(R)-2-methylmalate dehydratase large subunit: Mic7113_3778; 3-isopropylmalate/(R)-2-methylmalate dehydratase small subunit: Mic7113_3782. Then: (2R,3S)-3-Isopropylmalate <=> 2-Isopropylmaleate + H2O (R04001, EC 4.2.1.33). Catalysed by 3-isopropylmalate/(R)-2-methylmalate dehydratase large subunit: Mic7113_3778; 3-isopropylmalate/(R)-2-methylmalate dehydratase small subunit: Mic7113_3782.
(3) (2R,3S)-3-Isopropylmalate <=> 4-Methyl-2-oxopentanoate. (2R,3S)-3-Isopropylmalate + NAD+ <=> (2S)-2-Isopropyl-3-oxosuccinate + NADH + H+ (R04426, EC 1.1.1.85). Catalysed by 3-isopropylmalate dehydrogenase: Mic7113_3720. Then: 4-Methyl-2-oxopentanoate + CO2 <=> (2S)-2-Isopropyl-3-oxosuccinate (R01652). Non-enzymatic.

## Fatty acid biosynthesis, initiation (module M00082, complete in this genome)
(1) Acetyl-CoA <=> Malonyl-CoA. ATP + Acetyl-CoA + HCO3- <=> ADP + Orthophosphate + Malonyl-CoA (R00742, EC 6.4.1.2). Catalysed by acetyl-CoA carboxylase, biotin carboxylase subunit: Mic7113_1917; acetyl-CoA carboxylase carboxyl transferase subunit alpha: Mic7113_4538; acetyl-CoA carboxylase carboxyl transferase subunit beta: Mic7113_3724; acetyl-CoA carboxylase biotin carboxyl carrier protein: Mic7113_2097.
(2) Malonyl-CoA <=> Malonyl-[acyl-carrier protein]. Malonyl-CoA + Acyl-carrier protein <=> CoA + Malonyl-[acyl-carrier protein] (R01626, EC 2.3.1.39). Catalysed by [acyl-carrier-protein] S-malonyltransferase: Mic7113_1876.
(3) From the substrate of step 1: Acetyl-CoA <=> Acetyl-[acyl-carrier protein]. Reaction R01624. No gene is listed for this step.
(4) Acetyl-[acyl-carrier protein] + Malonyl-[acyl-carrier protein] <=> Acetoacetyl-[acp]. Reaction R04355 (Mic7113_0361, Mic7113_5710), as in step 1 of module M00083.
Alternative to steps 3-4: Acetyl-CoA + Malonyl-[acyl-carrier protein] <=> Acetoacetyl-[acp]. Acetyl-CoA + Malonyl-[acyl-carrier protein] <=> Acetoacetyl-[acp] + CoA + CO2 (R10707, EC 2.3.1.180). Catalysed by 3-oxoacyl-[acyl-carrier-protein] synthase III: Mic7113_1755, Mic7113_3695.

## Pyruvate oxidation, pyruvate => acetyl-CoA (module M00307, complete in this genome)
(1) Pyruvate + Thiamin diphosphate => 2-(alpha-Hydroxyethyl)thiamine diphosphate. Pyruvate + Thiamin diphosphate <=> 2-(alpha-Hydroxyethyl)thiamine diphosphate + CO2 (R00014, EC 1.2.4.1, 2.2.1.6). Catalysed by pyruvate dehydrogenase E1 component subunit alpha: Mic7113_2350; pyruvate dehydrogenase E1 component subunit beta: Mic7113_4520; acetolactate synthase I/II/III large subunit: Mic7113_3631, Mic7113_6095; acetolactate synthase I/III small subunit: Mic7113_0641.
(2) 2-(alpha-Hydroxyethyl)thiamine diphosphate + Enzyme N6-(lipoyl)lysine <=> [Dihydrolipoyllysine-residue acetyltransferase] S-acetyldihydrolipoyllysine + Thiamin diphosphate (R03270, EC 1.2.4.1). Catalysed by pyruvate dehydrogenase E1 component subunit alpha: Mic7113_2350; pyruvate dehydrogenase E1 component subunit beta: Mic7113_4520.
(3) [Dihydrolipoyllysine-residue acetyltransferase] S-acetyldihydrolipoyllysine => Acetyl-CoA + Enzyme N6-(dihydrolipoyl)lysine. Acetyl-CoA + Enzyme N6-(dihydrolipoyl)lysine <=> CoA + [Dihydrolipoyllysine-residue acetyltransferase] S-acetyldihydrolipoyllysine (R02569, EC 2.3.1.12). Catalysed by pyruvate dehydrogenase E2 component (dihydrolipoyllysine-residue acetyltransferase): Mic7113_3187.
Alternative to steps 1-3: Pyruvate <=> Acetyl-CoA. Pyruvate + CoA + NAD+ <=> Acetyl-CoA + CO2 + NADH + H+ (R00209, EC 1.2.1.104). Catalysed by pyruvate dehydrogenase E1 component subunit alpha: Mic7113_2350; pyruvate dehydrogenase E1 component subunit beta: Mic7113_4520; dihydrolipoyl dehydrogenase: Mic7113_5694; pyruvate dehydrogenase E2 component (dihydrolipoyllysine-residue acetyltransferase): Mic7113_3187. Alternatively: 2 Reduced ferredoxin + Acetyl-CoA + CO2 + 2 H+ <=> 2 Oxidized ferredoxin + Pyruvate + CoA (R01196, EC 1.2.7.1). Catalysed by pyruvate-ferredoxin/flavodoxin oxidoreductase: Mic7113_3074. Alternatively: Pyruvate + CoA + Oxidized flavodoxin <=> Acetyl-CoA + CO2 + Reduced flavodoxin (R10866, EC 1.2.8.1). Catalysed by pyruvate-ferredoxin/flavodoxin oxidoreductase: Mic7113_3074.
(4) Enzyme N6-(dihydrolipoyl)lysine <=> Enzyme N6-(lipoyl)lysine. Enzyme N6-(dihydrolipoyl)lysine + NAD+ <=> Enzyme N6-(lipoyl)lysine + NADH + H+ (R07618, EC 1.8.1.4). Catalysed by dihydrolipoyl dehydrogenase: Mic7113_5694.

## dTDP-L-Rha biosynthesis, Glc-1P => dTDP-L-Rha (module M00793, complete in this genome)
(1) D-Glucose 1-phosphate <=> dTDP-glucose. dTTP + D-Glucose 1-phosphate <=> Diphosphate + dTDP-glucose (R02328, EC 2.7.7.24). Catalysed by glucose-1-phosphate thymidylyltransferase: Mic7113_6558.
(2) dTDP-glucose <=> dTDP-4-oxo-6-deoxy-D-glucose. dTDP-glucose <=> dTDP-4-oxo-6-deoxy-D-glucose + H2O (R06513, EC 4.2.1.46). Catalysed by dTDP-glucose 4,6-dehydratase: Mic7113_6536.
(3) dTDP-4-oxo-6-deoxy-D-glucose <=> dTDP-4-dehydro-beta-L-rhamnose (R06514, EC 5.1.3.13). Catalysed by dTDP-4-dehydrorhamnose 3,5-epimerase: Mic7113_6560.
(4) dTDP-4-dehydro-beta-L-rhamnose <=> dTDP-L-rhamnose. dTDP-L-rhamnose + NADP+ <=> dTDP-4-dehydro-beta-L-rhamnose + NADPH + H+ (R02777, EC 1.1.1.133). Catalysed by dTDP-4-dehydrorhamnose reductase: Mic7113_2902, Mic7113_6559.

## Lipoic acid biosynthesis, plants and bacteria, octanoyl-ACP => dihydrolipoyl-E2/H (module M00881, complete in this genome)
(1) Octanoyl-[acp] <=> [Lipoyl-carrier protein E2]-N6-octanoyl-L-lysine. Octanoyl-[acp] + Lipoyl-carrier protein E2 <=> [Lipoyl-carrier protein E2]-N6-octanoyl-L-lysine + Acyl-carrier protein (R12427, EC 2.3.1.181). Catalysed by lipoyl(octanoyl) transferase: Mic7113_0368.
(2) [Lipoyl-carrier protein E2]-N6-octanoyl-L-lysine <=> Enzyme N6-(dihydrolipoyl)lysine. [Lipoyl-carrier protein E2]-N6-octanoyl-L-lysine + [Fe-S] cluster scaffold protein carrying a [4Fe-4S]2+ cluster + 2 S-Adenosyl-L-methionine + 2 Reduced [2Fe-2S] ferredoxin + 8 H+ <=> Enzyme N6-(dihydrolipoyl)lysine + [Fe-S] cluster scaffold protein + 2 Hydrogen sulfide + 4 Fe2+ + 2 L-Methionine + 2 5'-Deoxyadenosine + 2 Oxidized [2Fe-2S] ferredoxin (R12423, EC 2.8.1.8). Catalysed by lipoyl synthase: Mic7113_1469, Mic7113_3491.
(3) From the substrate of step 1: Octanoyl-[acp] <=> [Glycine cleavage system H]-N6-octanoyl-L-lysine. Octanoyl-[acp] + Glycine cleavage system H <=> [Glycine cleavage system H]-N6-octanoyl-L-lysine + Acyl-carrier protein (R12428, EC 2.3.1.181). Catalysed by lipoyl(octanoyl) transferase: Mic7113_0368.
(4) [Glycine cleavage system H]-N6-octanoyl-L-lysine <=> Dihydrolipoylprotein. [Glycine cleavage system H]-N6-octanoyl-L-lysine + [Fe-S] cluster scaffold protein carrying a [4Fe-4S]2+ cluster + 2 S-Adenosyl-L-methionine + 2 Reduced [2Fe-2S] ferredoxin + 8 H+ <=> Dihydrolipoylprotein + [Fe-S] cluster scaffold protein + 2 Hydrogen sulfide + 4 Fe2+ + 2 L-Methionine + 2 5'-Deoxyadenosine + 2 Oxidized [2Fe-2S] ferredoxin (R12424, EC 2.8.1.8). Catalysed by lipoyl synthase: Mic7113_1469, Mic7113_3491.

## Zeaxanthin biosynthesis, lycopene => beta-carotene => zeaxanthin (module M01045, complete in this genome)
(1) Lycopene <=> gamma-Carotene (R05341, EC 5.5.1.19). Catalysed by lycopene cyclase CruA: Mic7113_0588; lycopene cyclase CruP: Mic7113_5704.
(2) gamma-Carotene <=> beta-Carotene (R03824, EC 5.5.1.19). Catalysed by lycopene cyclase CruA: Mic7113_0588; lycopene cyclase CruP: Mic7113_5704.
(3) beta-Carotene => beta-Cryptoxanthin. beta-Carotene + 2 Reduced ferredoxin + H+ + Oxygen <=> beta-Cryptoxanthin + 2 Oxidized ferredoxin + H2O (R07558, EC 1.14.13.-). Catalysed by beta-carotene hydroxylase: Mic7113_3686.
(4) beta-Cryptoxanthin => Zeaxanthin. beta-Cryptoxanthin + 2 Reduced ferredoxin + H+ + Oxygen <=> Zeaxanthin + 2 Oxidized ferredoxin + H2O (R07559, EC 1.14.13.-). Catalysed by beta-carotene hydroxylase: Mic7113_3686.

## C10-C20 isoprenoid biosynthesis, bacteria (module M00364, complete in this genome)
(1) Dimethylallyl diphosphate + Isopentenyl diphosphate <=> Geranyl diphosphate. Dimethylallyl diphosphate + Isopentenyl diphosphate <=> Diphosphate + Geranyl diphosphate (R01658, EC 2.5.1.1). Catalysed by geranylgeranyl diphosphate synthase, type II: Mic7113_3199, Mic7113_5548.
(2) Geranyl diphosphate + Isopentenyl diphosphate <=> trans,trans-Farnesyl diphosphate. Geranyl diphosphate + Isopentenyl diphosphate <=> Diphosphate + trans,trans-Farnesyl diphosphate (R02003, EC 2.5.1.10). Catalysed by geranylgeranyl diphosphate synthase, type II: Mic7113_3199, Mic7113_5548.
(3) trans,trans-Farnesyl diphosphate + Isopentenyl diphosphate <=> Geranylgeranyl diphosphate. trans,trans-Farnesyl diphosphate + Isopentenyl diphosphate <=> Diphosphate + Geranylgeranyl diphosphate (R02061, EC 2.5.1.29). Catalysed by geranylgeranyl diphosphate synthase, type II: Mic7113_3199, Mic7113_5548.

## Proline biosynthesis, glutamate => proline (module M00015, complete in this genome)
(1) L-Glutamate <=> L-Glutamyl 5-phosphate. ATP + L-Glutamate <=> ADP + L-Glutamyl 5-phosphate (R00239, EC 2.7.2.11). Catalysed by glutamate 5-kinase: Mic7113_2273.
(2) L-Glutamyl 5-phosphate <=> L-Glutamate 5-semialdehyde. L-Glutamate 5-semialdehyde + Orthophosphate + NADP+ <=> L-Glutamyl 5-phosphate + NADPH + H+ (R03313, EC 1.2.1.41). Catalysed by glutamate-5-semialdehyde dehydrogenase: Mic7113_1888, Mic7113_2716.
(3) L-Glutamate 5-semialdehyde <=> (S)-1-Pyrroline-5-carboxylate. L-Glutamate 5-semialdehyde <=> (S)-1-Pyrroline-5-carboxylate + H2O (R03314). Non-enzymatic.
(4) (S)-1-Pyrroline-5-carboxylate <=> L-Proline. L-Proline + NADP+ <=> (S)-1-Pyrroline-5-carboxylate + NADPH + H+ (R01251, EC 1.5.1.2). Catalysed by pyrroline-5-carboxylate reductase: Mic7113_5294.

## Acylglycerol degradation (module M00098, complete in this genome)
(1) Triacylglycerol <=> 1,2-Diacyl-sn-glycerol. Triacylglycerol + H2O <=> 1,2-Diacyl-sn-glycerol + Fatty acid (R02250, EC 3.1.1.3). Catalysed by triacylglycerol lipase: Mic7113_1538, Mic7113_4614.
(2) 1,2-Diacyl-sn-glycerol <=> 1-Acylglycerol. 1,2-Diacyl-sn-glycerol + H2O <=> 1-Acylglycerol + Fatty acid (R02687, EC 3.1.1.3). Catalysed by triacylglycerol lipase: Mic7113_1538, Mic7113_4614.
(3) 1-Acylglycerol <=> Glycerol. 1-Acylglycerol + H2O <=> Glycerol + Fatty acid (R01351, EC 3.1.1.23). Catalysed by acylglycerol lipase: Mic7113_2740.

## Assimilatory nitrate reduction, nitrate => ammonia (module M00531, complete in this genome)
(1) Nitrate <=> Nitrite. Nitrite + H2O + 2 Oxidized ferredoxin <=> Nitrate + 2 Reduced ferredoxin (R00791, EC 1.7.7.2). Catalysed by ferredoxin-nitrate reductase: Mic7113_0126.
(2) Nitrite <=> Ammonia. Ammonia + 2 H2O + 6 Oxidized ferredoxin <=> Nitrite + 6 Reduced ferredoxin + 6 H+ (R00790, EC 1.7.7.1). Catalysed by ferredoxin-nitrite reductase: Mic7113_0127, Mic7113_0133. Alternatively: Ammonia + 3 NAD+ + 2 H2O <=> Nitrite + 3 NADH + 3 H+ (R00787, EC 1.7.1.15). Catalysed by nitrite reductase (NADH) large subunit: Mic7113_3908; nitrite reductase (NADH) small subunit: Mic7113_3909.

## GDP-Man biosynthesis, Fru-6P => GDP-Man (module M01000, complete in this genome)
(1) D-Fructose 6-phosphate <=> D-Mannose 6-phosphate. D-Mannose 6-phosphate <=> D-Fructose 6-phosphate (R00772, EC 5.3.1.8). Catalysed by mannose-6-phosphate isomerase: Mic7113_6226.
(2) D-Mannose 6-phosphate <=> D-Mannose 1-phosphate (R01818, EC 5.4.2.8). Catalysed by mannose-1-phosphate guanylyltransferase / phosphomannomutase: Mic7113_4300.
(3) D-Mannose 1-phosphate <=> GDP-mannose. GTP + D-Mannose 1-phosphate <=> Diphosphate + GDP-mannose (R00885, EC 2.7.7.13). Catalysed by mannose-1-phosphate guanylyltransferase: Mic7113_3769; mannose-1-phosphate guanylyltransferase: Mic7113_0548; mannose-1-phosphate guanylyltransferase / phosphomannomutase: Mic7113_4300.

## Cysteine biosynthesis, serine => cysteine (module M00021, complete in this genome)
(1) L-Serine <=> O-Acetyl-L-serine. L-Serine + Acetyl-CoA <=> O-Acetyl-L-serine + CoA (R00586, EC 2.3.1.30). Catalysed by serine O-acetyltransferase: Mic7113_1047, Mic7113_1296, Mic7113_5120, Mic7113_5224, Mic7113_6562.
(2) O-Acetyl-L-serine + Hydrogen sulfide <=> L-Cysteine. O-Acetyl-L-serine + Hydrogen sulfide <=> L-Cysteine + Acetate (R00897, EC 2.5.1.47). Catalysed by cysteine synthase: Mic7113_4593, Mic7113_5482.

## UDP-Gal biosynthesis, Gal => UDP-Gal (module M00554, complete in this genome)
(1) alpha-D-Galactose <=> alpha-D-Galactose 1-phosphate. ATP + alpha-D-Galactose <=> ADP + alpha-D-Galactose 1-phosphate (R01092, EC 2.7.1.6). Catalysed by galactokinase: Mic7113_4491, Mic7113_5579.
(2) alpha-D-Galactose 1-phosphate <=> UDP-alpha-D-galactose. UDP-glucose + alpha-D-Galactose 1-phosphate <=> D-Glucose 1-phosphate + UDP-alpha-D-galactose (R00955, EC 2.7.7.12). Catalysed by UDPglucose--hexose-1-phosphate uridylyltransferase: Mic7113_2925, Mic7113_4488.

## CAM (Crassulacean acid metabolism), dark (module M00168, complete in this genome)
(1) Phosphoenolpyruvate + CO2 <=> Oxaloacetate. Orthophosphate + Oxaloacetate <=> H2O + Phosphoenolpyruvate + CO2 (R00345, EC 4.1.1.31). Catalysed by phosphoenolpyruvate carboxylase: Mic7113_4767.
(2) Oxaloacetate <=> (S)-Malate. (S)-Malate + NAD+ <=> Oxaloacetate + NADH + H+ (R00342, EC 1.1.1.37). Catalysed by malate dehydrogenase: Mic7113_3876.

## Proline degradation, proline => glutamate (module M00970, complete in this genome)
(1) L-Proline <=> (S)-1-Pyrroline-5-carboxylate. L-Proline + Quinone <=> (S)-1-Pyrroline-5-carboxylate + Hydroquinone (R01253, EC 1.5.5.2). Catalysed by RHH-type transcriptional regulator, proline utilization regulon repressor / proline dehydrogenase / delta 1-pyrroline-5-carboxylate dehydrogenase: Mic7113_2684.
(2) (S)-1-Pyrroline-5-carboxylate <=> L-Glutamate 5-semialdehyde. L-Glutamate 5-semialdehyde <=> (S)-1-Pyrroline-5-carboxylate + H2O (R03314). Non-enzymatic.
(3) L-Glutamate 5-semialdehyde <=> L-Glutamate. L-Glutamate 5-semialdehyde + NADP+ + H2O <=> L-Glutamate + NADPH + H+ (R13148, EC 1.2.1.88). Catalysed by RHH-type transcriptional regulator, proline utilization regulon repressor / proline dehydrogenase / delta 1-pyrroline-5-carboxylate dehydrogenase: Mic7113_2684.

## GDP-L-Fuc biosynthesis, GDP-Man => GDP-L-Fuc (module M01016, complete in this genome)
(1) GDP-mannose <=> GDP-4-dehydro-6-deoxy-D-mannose. GDP-mannose <=> GDP-4-dehydro-6-deoxy-D-mannose + H2O (R00888, EC 4.2.1.47). Catalysed by GDPmannose 4,6-dehydratase: Mic7113_3835, Mic7113_5277.
(2) GDP-4-dehydro-6-deoxy-D-mannose <=> GDP-L-fucose. GDP-L-fucose + NADP+ <=> GDP-4-dehydro-6-deoxy-D-mannose + NADPH + H+ (R05692, EC 1.1.1.271). Catalysed by GDP-L-fucose synthase: Mic7113_3836.

## UDP-GlcA/GalA biosynthesis, UDP-Glc => UDP-GlcA => UDP-GalA (module M00999, complete in this genome)
(1) UDP-glucose <=> UDP-glucuronate. UDP-glucose + H2O + 2 NAD+ <=> UDP-glucuronate + 2 NADH + 2 H+ (R00286, EC 1.1.1.22). Catalysed by UDPglucose 6-dehydrogenase: Mic7113_4461.
(2) UDP-glucuronate <=> UDP-D-galacturonate (R01385, EC 5.1.3.6). Catalysed by UDP-glucuronate 4-epimerase: Mic7113_3712.

## Cobalamin biosynthesis, anaerobic, uroporphyrinogen III => sirohydrochlorin => cobyrinate a,c-diamide (module M00924, partly present)
(1) Uroporphyrinogen III <=> Precorrin 2. 2 S-Adenosyl-L-methionine + Uroporphyrinogen III <=> 2 S-Adenosyl-L-homocysteine + Precorrin 2 (R03194, EC 2.1.1.107). Catalysed by uroporphyrin-III C-methyltransferase: Mic7113_2402; uroporphyrinogen III methyltransferase / synthase: Mic7113_1569.
(2) Precorrin 2 <=> Sirohydrochlorin. Reaction R03947. No gene is listed for this step.
(3) Sirohydrochlorin <=> Cobalt-sirohydrochlorin. Sirohydrochlorin + Cobalt ion <=> Cobalt-sirohydrochlorin + 2 H+ (R05807, EC 4.99.1.3). Catalysed by sirohydrochlorin cobaltochelatase: Mic7113_0069, Mic7113_2403.
(4) Cobalt-sirohydrochlorin <=> Cobalt-factor III. Cobalt-sirohydrochlorin + S-Adenosyl-L-methionine <=> Cobalt-factor III + S-Adenosyl-L-homocysteine (R05808, EC 2.1.1.151). Catalysed by precorrin-2/cobalt-factor-2 C20-methyltransferase: Mic7113_1445.
(5) Cobalt-factor III <=> Cobalt-precorrin 4. S-Adenosyl-L-methionine + Cobalt-factor III + Reduced acceptor <=> S-Adenosyl-L-homocysteine + Cobalt-precorrin 4 + Acceptor (R11580, EC 2.1.1.272). Catalysed by cobalt-precorrin 5A hydrolase / cobalt-factor III methyltransferase / precorrin-3B C17-methyltransferase: Mic7113_1181.
(6) Cobalt-precorrin 4 <=> Cobalt-precorrin 5A. Cobalt-precorrin 4 + S-Adenosyl-L-methionine <=> Cobalt-precorrin 5A + S-Adenosyl-L-homocysteine (R05810, EC 2.1.1.271). Catalysed by precorrin-4/cobalt-precorrin-4 C11-methyltransferase: Mic7113_1714.
(7) Cobalt-precorrin 5A <=> Cobalt-precorrin 5B. Cobalt-precorrin 5A + H2O <=> Cobalt-precorrin 5B + Acetaldehyde (R07772, EC 3.7.1.12). Catalysed by cobalt-precorrin 5A hydrolase / cobalt-factor III methyltransferase / precorrin-3B C17-methyltransferase: Mic7113_1181.
(8) Cobalt-precorrin 5B <=> Cobalt-precorrin 6. Cobalt-precorrin 5B + S-Adenosyl-L-methionine <=> Cobalt-precorrin 6 + S-Adenosyl-L-homocysteine (R07773, EC 2.1.1.195). Catalysed by cobalt-precorrin-5B (C1)-methyltransferase: Mic7113_5129.
(9) Cobalt-precorrin 6 <=> Cobalt-dihydro-precorrin 6. Cobalt-precorrin 6 + NADH + H+ <=> Cobalt-dihydro-precorrin 6 + NAD+ (R05812, EC 1.3.1.106). Catalysed by precorrin-6A/cobalt-precorrin-6A reductase: Mic7113_4302.
(10) Cobalt-dihydro-precorrin 6 <=> Cobalt-precorrin 7. Cobalt-dihydro-precorrin 6 + S-Adenosyl-L-methionine <=> Cobalt-precorrin 7 + S-Adenosyl-L-homocysteine + CO2 (R07774, EC 2.1.1.196). Catalysed by precorrin-6B C5,15-methyltransferase / cobalt-precorrin-6B C5,C15-methyltransferase: Mic7113_1915; cobalt-precorrin-6B (C15)-methyltransferase: Mic7113_3950.
(11) Cobalt-precorrin 7 <=> Cobalt-precorrin 8. Cobalt-precorrin 7 + S-Adenosyl-L-methionine <=> Cobalt-precorrin 8 + S-Adenosyl-L-homocysteine (R07775, EC 2.1.1.289). Catalysed by precorrin-6B C5,15-methyltransferase / cobalt-precorrin-6B C5,C15-methyltransferase: Mic7113_1915.
(12) Cobalt-precorrin 8 <=> Cobyrinate (R05814, EC 5.4.99.60). Catalysed by precorrin-8X/cobalt-precorrin-8 methylmutase: Mic7113_1386, Mic7113_1764, Mic7113_1914.
(13) Cobyrinate <=> Cob(II)yrinate a,c diamide. Cobyrinate + 2 L-Glutamine + 2 ATP + 2 H2O <=> Cob(II)yrinate a,c diamide + 2 L-Glutamate + 2 ADP + 2 Orthophosphate (R05815, EC 6.3.5.11). Catalysed by cobyrinic acid a,c-diamide synthase: Mic7113_5213.

## Citrate cycle (TCA cycle, Krebs cycle) (module M00009, partly present)
(1) Acetyl-CoA + Oxaloacetate <=> Citrate. Reaction R00351 (Mic7113_3891), as in step 1 of module M00010.
(2) Citrate <=> Isocitrate. Reaction R01325 (Mic7113_4730), as in step 2 of module M00010. Then: Reaction R01900 (Mic7113_4730), as in step 2 of module M00010. Alternatively: Reaction R01324 (Mic7113_4730), as in step 2 of module M00010.
(3) Isocitrate <=> 2-Oxoglutarate. Reaction R01899 (Mic7113_4871), as in step 3 of module M00010. Then: Reaction R00268 (Mic7113_4871), as in step 3 of module M00010. Alternatively: Reaction R00267 (Mic7113_4871), as in step 3 of module M00010.
(4) 2-Oxoglutarate + Enzyme N6-(lipoyl)lysine => [Dihydrolipoyllysine-residue succinyltransferase] S-succinyldihydrolipoyllysine. Reaction R00621 then R03316 or R01700. No gene is listed for this step.
(5) [Dihydrolipoyllysine-residue succinyltransferase] S-succinyldihydrolipoyllysine => Succinyl-CoA + Enzyme N6-(dihydrolipoyl)lysine. Reaction R02570. No gene is listed for this step.
(6) Enzyme N6-(dihydrolipoyl)lysine <=> Enzyme N6-(lipoyl)lysine. Reaction R07618 (Mic7113_5694), as in step 4 of module M00307.
(7) Succinyl-CoA <=> Succinate. ATP + Succinate + CoA <=> ADP + Orthophosphate + Succinyl-CoA (R00405, EC 6.2.1.5). Catalysed by succinyl-CoA synthetase alpha subunit: Mic7113_3963; succinyl-CoA synthetase beta subunit: Mic7113_3964.
(8) Succinate <=> Fumarate. Quinone + Succinate <=> Hydroquinone + Fumarate (R02164, EC 1.3.5.1). Catalysed by succinate dehydrogenase flavoprotein subunit: Mic7113_2670; succinate dehydrogenase iron-sulfur subunit: Mic7113_1925; succinate dehydrogenase cytochrome b subunit: Mic7113_4123.
(9) Fumarate <=> (S)-Malate. Reaction R01082. No gene is listed for this step.
(10) (S)-Malate <=> Oxaloacetate. Reaction R00342 (Mic7113_3876), as in step 2 of module M00168.

## Histidine biosynthesis, PRPP => histidine (module M00026, partly present)
(1) 5-Phospho-alpha-D-ribose 1-diphosphate <=> 1-(5-Phospho-D-ribosyl)-ATP. 1-(5-Phospho-D-ribosyl)-ATP + Diphosphate <=> ATP + 5-Phospho-alpha-D-ribose 1-diphosphate (R01071, EC 2.4.2.17). Catalysed by ATP phosphoribosyltransferase: Mic7113_3668; ATP phosphoribosyltransferase regulatory subunit: Mic7113_2290.
(2) 1-(5-Phospho-D-ribosyl)-ATP <=> Phosphoribosyl-AMP. 1-(5-Phospho-D-ribosyl)-ATP + H2O <=> Phosphoribosyl-AMP + Diphosphate (R04035, EC 3.6.1.31). Catalysed by phosphoribosyl-AMP cyclohydrolase / phosphoribosyl-ATP pyrophosphohydrolase: Mic7113_4800.
(3) Phosphoribosyl-AMP <=> 5-(5-Phospho-D-ribosylaminoformimino)-1-(5-phosphoribosyl)-imidazole-4-carboxamide. Phosphoribosyl-AMP + H2O <=> 5-(5-Phospho-D-ribosylaminoformimino)-1-(5-phosphoribosyl)-imidazole-4-carboxamide (R04037, EC 3.5.4.19). Catalysed by phosphoribosyl-AMP cyclohydrolase: Mic7113_3024; phosphoribosyl-AMP cyclohydrolase / phosphoribosyl-ATP pyrophosphohydrolase: Mic7113_4800.
(4) 5-(5-Phospho-D-ribosylaminoformimino)-1-(5-phosphoribosyl)-imidazole-4-carboxamide <=> N-(5'-Phospho-D-1'-ribulosylformimino)-5-amino-1-(5''-phospho-D-ribosyl)-4-imidazolecarboxamide (R04640, EC 5.3.1.16). Catalysed by phosphoribosylformimino-5-aminoimidazole carboxamide ribotide isomerase: Mic7113_3289.
(5) N-(5'-Phospho-D-1'-ribulosylformimino)-5-amino-1-(5''-phospho-D-ribosyl)-4-imidazolecarboxamide <=> D-erythro-1-(Imidazol-4-yl)glycerol 3-phosphate. N-(5'-Phospho-D-1'-ribulosylformimino)-5-amino-1-(5''-phospho-D-ribosyl)-4-imidazolecarboxamide + L-Glutamine <=> D-erythro-1-(Imidazol-4-yl)glycerol 3-phosphate + 1-(5'-Phosphoribosyl)-5-amino-4-imidazolecarboxamide + L-Glutamate (R04558, EC 4.3.2.10). Catalysed by imidazole glycerol-phosphate synthase subunit HisF: Mic7113_2956; imidazole glycerol-phosphate synthase subunit HisH: Mic7113_4735.
(6) D-erythro-1-(Imidazol-4-yl)glycerol 3-phosphate <=> 3-(Imidazol-4-yl)-2-oxopropyl phosphate. D-erythro-1-(Imidazol-4-yl)glycerol 3-phosphate <=> 3-(Imidazol-4-yl)-2-oxopropyl phosphate + H2O (R03457, EC 4.2.1.19). Catalysed by imidazoleglycerol-phosphate dehydratase: Mic7113_2171.
(7) 3-(Imidazol-4-yl)-2-oxopropyl phosphate <=> L-Histidinol phosphate. L-Histidinol phosphate + 2-Oxoglutarate <=> 3-(Imidazol-4-yl)-2-oxopropyl phosphate + L-Glutamate (R03243, EC 2.6.1.9). Catalysed by histidinol-phosphate aminotransferase: Mic7113_4125.
(8) L-Histidinol phosphate <=> L-Histidinol. Reaction R03013. No gene is listed for this step.
(9) L-Histidinol <=> L-Histidinal. L-Histidinol + NAD+ <=> L-Histidinal + NADH + H+ (R03012, EC 1.1.1.23). Catalysed by histidinol dehydrogenase: Mic7113_5562.
(10) L-Histidinal <=> L-Histidine. L-Histidinal + H2O + NAD+ <=> L-Histidine + NADH + H+ (R01163, EC 1.1.1.23). Catalysed by histidinol dehydrogenase: Mic7113_5562.

## Methionine salvage pathway (module M00034, partly present)
(1) L-Methionine <=> S-Adenosyl-L-methionine. Orthophosphate + Diphosphate + S-Adenosyl-L-methionine <=> ATP + L-Methionine + H2O (R00177, EC 2.5.1.6). Catalysed by S-adenosylmethionine synthetase: Mic7113_5800.
(2) S-Adenosyl-L-methionine <=> S-Adenosylmethioninamine. Reaction R00178 (Mic7113_2728), as in step 3 of module M00133.
(3) S-Adenosylmethioninamine <=> 5'-Methylthioadenosine. Reaction R01920 (Mic7113_5346, Mic7113_5774), as in step 4 of module M00133.
(4) 5'-Methylthioadenosine <=> 5-Methylthio-D-ribose. Reaction R01401. No gene is listed for this step.
(5) 5-Methylthio-D-ribose <=> S-Methyl-5-thio-D-ribose 1-phosphate. Reaction R04143. No gene is listed for this step.
Alternative to steps 4-5: 5'-Methylthioadenosine <=> S-Methyl-5-thio-D-ribose 1-phosphate. 5'-Methylthioadenosine + Orthophosphate <=> Adenine + S-Methyl-5-thio-D-ribose 1-phosphate (R01402, EC 2.4.2.28). Catalysed by 5'-methylthioadenosine phosphorylase: Mic7113_6301; purine-nucleoside/S-methyl-5'-thioadenosine phosphorylase / adenosine deaminase: Mic7113_1219.
(6) S-Methyl-5-thio-D-ribose 1-phosphate <=> S-Methyl-5-thio-D-ribulose 1-phosphate (R04420, EC 5.3.1.23). Catalysed by methylthioribose-1-phosphate isomerase: Mic7113_6237.
(7) S-Methyl-5-thio-D-ribulose 1-phosphate <=> 2,3-Diketo-5-methylthiopentyl-1-phosphate. S-Methyl-5-thio-D-ribulose 1-phosphate <=> 2,3-Diketo-5-methylthiopentyl-1-phosphate + H2O (R07392, EC 4.2.1.109). Catalysed by methylthioribulose-1-phosphate dehydratase: Mic7113_2197.
(8) 2,3-Diketo-5-methylthiopentyl-1-phosphate <=> 2-Hydroxy-3-keto-5-methylthiopentenyl-1-phosphate (R07393, EC 5.3.2.5). Catalysed by 2,3-diketo-5-methylthiopentyl-1-phosphate enolase: Mic7113_2203.
(9) 2-Hydroxy-3-keto-5-methylthiopentenyl-1-phosphate <=> 1,2-Dihydroxy-5-(methylthio)pent-1-en-3-one. 2-Hydroxy-3-keto-5-methylthiopentenyl-1-phosphate + H2O <=> 1,2-Dihydroxy-5-(methylthio)pent-1-en-3-one + Orthophosphate (R07394, EC 3.1.3.87). Catalysed by 2-hydroxy-3-keto-5-methylthiopentenyl-1-phosphate phosphatase: Mic7113_2198.
(10) 1,2-Dihydroxy-5-(methylthio)pent-1-en-3-one <=> 4-Methylthio-2-oxobutanoic acid. 1,2-Dihydroxy-5-(methylthio)pent-1-en-3-one + Oxygen <=> 4-Methylthio-2-oxobutanoic acid + Formate (R07364, EC 1.13.11.54). Catalysed by 1,2-dihydroxy-3-keto-5-methylthiopentene dioxygenase: Mic7113_2219.
(11) 4-Methylthio-2-oxobutanoic acid => L-Methionine. Reaction R07396 or R12507. No gene is listed for this step.

## Cobalamin biosynthesis, aerobic, uroporphyrinogen III => precorrin 2 => cobyrinate a,c-diamide (module M00925, partly present)
(1) Uroporphyrinogen III <=> Precorrin 2. Reaction R03194 (Mic7113_2402, Mic7113_1569), as in step 1 of module M00924.
(2) Precorrin 2 <=> Precorrin 3A. S-Adenosyl-L-methionine + Precorrin 2 <=> S-Adenosyl-L-homocysteine + Precorrin 3A + H+ (R03948, EC 2.1.1.130). Catalysed by precorrin-2/cobalt-factor-2 C20-methyltransferase: Mic7113_1445.
(3) Precorrin 3A <=> Precorrin 3B. Reaction R05217. No gene is listed for this step.
(4) Precorrin 3B <=> Precorrin 4. S-Adenosyl-L-methionine + Precorrin 3B <=> S-Adenosyl-L-homocysteine + Precorrin 4 (R05180, EC 2.1.1.131). Catalysed by cobalt-precorrin 5A hydrolase / cobalt-factor III methyltransferase / precorrin-3B C17-methyltransferase: Mic7113_1181.
(5) Precorrin 4 <=> Precorrin 5. S-Adenosyl-L-methionine + Precorrin 4 <=> S-Adenosyl-L-homocysteine + Precorrin 5 (R05181, EC 2.1.1.133). Catalysed by precorrin-4/cobalt-precorrin-4 C11-methyltransferase: Mic7113_1714.
(6) Precorrin 5 <=> Precorrin 6X. Reaction R05219. No gene is listed for this step.
(7) Precorrin 6X <=> Precorrin 6Y. Precorrin 6Y + NADP+ <=> Precorrin 6X + NADPH + H+ (R05150, EC 1.3.1.54). Catalysed by precorrin-6A/cobalt-precorrin-6A reductase: Mic7113_4302.
(8) Precorrin 6Y <=> Precorrin 8X. 2 S-Adenosyl-L-methionine + Precorrin 6Y <=> 2 S-Adenosyl-L-homocysteine + Precorrin 8X + CO2 (R05149, EC 2.1.1.132). Catalysed by precorrin-6B C5,15-methyltransferase / cobalt-precorrin-6B C5,C15-methyltransferase: Mic7113_1915.
(9) Precorrin 8X <=> Hydrogenobyrinate (R05177, EC 5.4.99.61). Catalysed by precorrin-8X/cobalt-precorrin-8 methylmutase: Mic7113_1386, Mic7113_1764, Mic7113_1914.
(10) Hydrogenobyrinate <=> Hydrogenobyrinate a,c diamide. Hydrogenobyrinate + 2 L-Glutamine + 2 ATP + 2 H2O <=> Hydrogenobyrinate a,c diamide + 2 Orthophosphate + 2 L-Glutamate + 2 ADP (R05224, EC 6.3.5.9). Catalysed by cobyrinic acid a,c-diamide synthase: Mic7113_5213.
(11) Hydrogenobyrinate a,c diamide <=> Cob(II)yrinate a,c diamide. Hydrogenobyrinate a,c diamide + Cobalt ion + ATP + H2O <=> Cob(II)yrinate a,c diamide + Orthophosphate + ADP + H+ (R05227, EC 6.6.1.2). Catalysed by cobaltochelatase CobN: Mic7113_1534.

## Riboflavin biosynthesis, plants and bacteria, GTP => riboflavin/FMN/FAD (module M00125, partly present)
(1) GTP <=> 2,5-Diamino-6-(5-phospho-D-ribosylamino)pyrimidin-4(3H)-one. GTP + 4 H2O <=> Formate + 2,5-Diamino-6-(5-phospho-D-ribosylamino)pyrimidin-4(3H)-one + 2 Orthophosphate (R00425, EC 3.5.4.25). Catalysed by 3,4-dihydroxy 2-butanone 4-phosphate synthase / GTP cyclohydrolase II: Mic7113_6367.
(2) 2,5-Diamino-6-(5-phospho-D-ribosylamino)pyrimidin-4(3H)-one <=> 5-Amino-6-(5'-phosphoribosylamino)uracil. 2,5-Diamino-6-(5-phospho-D-ribosylamino)pyrimidin-4(3H)-one + H2O <=> 5-Amino-6-(5'-phosphoribosylamino)uracil + Ammonia (R03459, EC 3.5.4.26). Catalysed by diaminohydroxyphosphoribosylaminopyrimidine deaminase / 5-amino-6-(5-phosphoribosylamino)uracil reductase: Mic7113_1610.
(3) 5-Amino-6-(5'-phosphoribosylamino)uracil <=> 5-Amino-6-(5'-phospho-D-ribitylamino)uracil. 5-Amino-6-(5'-phospho-D-ribitylamino)uracil + NADP+ <=> 5-Amino-6-(5'-phosphoribosylamino)uracil + NADPH + H+ (R03458, EC 1.1.1.193). Catalysed by diaminohydroxyphosphoribosylaminopyrimidine deaminase / 5-amino-6-(5-phosphoribosylamino)uracil reductase: Mic7113_1610.
(4) 5-Amino-6-(5'-phospho-D-ribitylamino)uracil <=> 5-Amino-6-(1-D-ribitylamino)uracil. Reaction R07280. No gene is listed for this step.
(5) New starting compound: D-Ribulose 5-phosphate <=> L-3,4-Dihydroxybutan-2-one 4-phosphate. D-Ribulose 5-phosphate <=> L-3,4-Dihydroxybutan-2-one 4-phosphate + Formate (R07281, EC 4.1.99.12). Catalysed by 3,4-dihydroxy 2-butanone 4-phosphate synthase / GTP cyclohydrolase II: Mic7113_6367.
(6) 5-Amino-6-(1-D-ribitylamino)uracil + L-3,4-Dihydroxybutan-2-one 4-phosphate <=> 6,7-Dimethyl-8-(D-ribityl)lumazine. 5-Amino-6-(1-D-ribitylamino)uracil + L-3,4-Dihydroxybutan-2-one 4-phosphate <=> 6,7-Dimethyl-8-(D-ribityl)lumazine + 2 H2O + Orthophosphate (R04457, EC 2.5.1.78). Catalysed by 6,7-dimethyl-8-ribityllumazine synthase: Mic7113_1885.
(7) 6,7-Dimethyl-8-(D-ribityl)lumazine <=> Riboflavin. 2 6,7-Dimethyl-8-(D-ribityl)lumazine <=> Riboflavin + 5-Amino-6-(1-D-ribitylamino)uracil (R00066, EC 2.5.1.9). Catalysed by riboflavin synthase: Mic7113_1222.
(8) Riboflavin <=> FMN. ATP + Riboflavin <=> ADP + FMN (R00549, EC 2.7.1.26). Catalysed by riboflavin kinase / FMN adenylyltransferase: Mic7113_4702.
(9) FMN <=> FAD. ATP + FMN <=> Diphosphate + FAD (R00161, EC 2.7.7.2). Catalysed by riboflavin kinase / FMN adenylyltransferase: Mic7113_4702.

## Methionine biosynthesis, aspartate => homoserine => methionine (module M00017, partly present)
(1) L-Aspartate <=> 4-Phospho-L-aspartate. Reaction R00480 (Mic7113_1094), as in step 1 of module M00527.
(2) 4-Phospho-L-aspartate <=> L-Aspartate 4-semialdehyde. Reaction R02291 (Mic7113_4308), as in step 2 of module M00527.
(3) L-Aspartate 4-semialdehyde <=> L-Homoserine. Reaction R01773 (Mic7113_4904), as in step 3 of module M00018. Alternatively: Reaction R01775 (Mic7113_4904), as in step 3 of module M00018.
(4) L-Homoserine <=> O-Succinyl-L-homoserine. Reaction R01777. No gene is listed for this step.
